Phospholipid biosynthesis in Saccharomyces cerevisiae S288C
Subsystem of S. cerevisiae genome-scale model (biosustain/cameo), a genome-scale metabolic model of Saccharomyces cerevisiae S288C. It holds 39 reactions and 44 genes.

reaction | equation | compartment | EC | gene rule | PMID
CDS1_1: Phosphatidate cytidylyltransferase | CTP_C9H16N3O14P3 + phosphatidate_C5H7O8PR2 <-> CDP-diacylglycerol_C14H19N3O15P2R2 + diphosphate_H4O7P2 | mitochondrion | 2.7.7.41 | CDS1 | -
CHO1_2: CDP-diacylglycerol--serine O-phosphatidyltransferase | CDP-diacylglycerol_C14H19N3O15P2R2 + L-serine_C3H7NO3 <-> CMP_C9H14N3O8P + phosphatidylserine_C8H12NO10PR2 | mitochondrion | 2.7.8.8 | CHO1 | -
PGS1: CDP-diacylglycerol--glycerol-3-phosphate 3-phosphatidyltransferase | CDP-diacylglycerol_C14H19N3O15P2R2 + sn-glycerol 3-phosphate_C3H9O6P <-> CMP_C9H14N3O8P + phosphatidylglycerophosphate_C8H14O13P2R2 | mitochondrion | 2.7.8.5 | PGS1 | -
U9_: Phosphatidylglycerol phosphate phosphatase A | phosphatidylglycerophosphate_C8H14O13P2R2 -> phosphate_H3O4P + phosphatidylglycerol_C8H13O10PR2 | mitochondrion | 3.1.3.27 | - | -
CRD1: Cardiolipin synthetase | CDP-diacylglycerol_C14H19N3O15P2R2 + phosphatidylglycerol_C8H13O10PR2 -> CMP_C9H14N3O8P + cardiolipin_C13H18O17P2R4 | mitochondrion | 2.7.8.- | CRD1 | -
PSD1: Phosphatidylserine decarboxylase proenzyme 1, mitochondrial | phosphatidylserine_C8H12NO10PR2 -> CO2_CO2 + phosphatidylethanolamines_C7H12NO8PR2 | mitochondrion | 4.1.1.65 | PSD1 | -
INO1: Inositol-3-phosphate synthase | alpha-D-glucose 6-phosphate_C6H13O9P -> 1D-myo-inositol 3-phosphate_C6H13O9P | cytoplasm | 5.5.1.4 | INO1 | -
INM1: Inositol monophosphatase 1 | 1D-myo-inositol 3-phosphate_C6H13O9P -> myo-inositol_C6H12O6 + phosphate_H3O4P | cytoplasm | 3.1.3.25 | INM2 or INM1 | -
IPK1: Inositol-pentakisphosphate 2-kinase | 6 ATP_C10H16N5O13P3 + myo-inositol_C6H12O6 -> 6 ADP_C10H15N5O10P2 + myo-inositol hexakisphosphate_C6H18O24P6 | cytoplasm | 2.7.1.158 | IPK1 | -
FAB1: 1-phosphatidylinositol-3-phosphate 5-kinase FAB1 | 1-phosphatidyl-1D-myo-inositol 3,5-bisphosphates_C11H19O19P3R2 + ADP_C10H15N5O10P2 -> 1-phosphatidyl-1D-myo-inositol 3-phosphates_C11H18O16P2R2 + ATP_C10H16N5O13P3 | cytoplasm | 2.7.1.150 | FAB1 | -
INP53_1: Inositol-1,4,5-trisphosphate 5-phosphatase 3 | 1-phosphatidyl-1D-myo-inositol 3-phosphates_C11H18O16P2R2 -> 1-phosphatidyl-1D-myo-inositols_C11H17O13PR2 + phosphate_H3O4P | cytoplasm | 3.1.3.36 | YMR1 or SAC1 or INP52 or INP53 | -
PIK1: Phosphatidylinositol 4-kinase PIK1 | 1-phosphatidyl-1D-myo-inositols_C11H17O13PR2 + ATP_C10H16N5O13P3 -> 1-phosphatidyl-1D-myo-inositol 4-phosphates_C11H18O16P2R2 + ADP_C10H15N5O10P2 | cytoplasm | 2.7.1.67 | PIK1 | -
INP53_2: Inositol-1,4,5-trisphosphate 5-phosphatase 3 | 1-phosphatidyl-1D-myo-inositol 4-phosphates_C11H18O16P2R2 -> 1-phosphatidyl-1D-myo-inositols_C11H17O13PR2 + phosphate_H3O4P | cytoplasm | 3.1.3.36 | SAC1 or INP52 or INP53 | -
STT4: Phosphatidylinositol 4-kinase STT4 | 1-phosphatidyl-1D-myo-inositols_C11H17O13PR2 + ATP_C10H16N5O13P3 -> 1-phosphatidyl-1D-myo-inositol 4-phosphates_C11H18O16P2R2 + ADP_C10H15N5O10P2 | cytoplasm | 2.7.1.67 | LSB6 or STT4 | -
MSS4: Probable phosphatidylinositol-4-phosphate 5-kinase MSS4 | 1-phosphatidyl-1D-myo-inositol 4-phosphates_C11H18O16P2R2 + ATP_C10H16N5O13P3 -> 1-phosphatidyl-1D-myo-inositol 4,5-bisphosphates_C11H19O19P3R2 + ADP_C10H15N5O10P2 | cytoplasm | 2.7.1.68 | MSS4 | -
INP53_4: Inositol-1,4,5-trisphosphate 5-phosphatase 3 | 1-phosphatidyl-1D-myo-inositol 4,5-bisphosphates_C11H19O19P3R2 -> 1-phosphatidyl-1D-myo-inositol 4-phosphates_C11H18O16P2R2 + phosphate_H3O4P | cytoplasm | 3.1.3.36 | INP51 or INP52 or INP54 or INP53 | -
PLC1: 1-phosphatidylinositol-4,5-bisphosphate phosphodiesterase 1 | 1-phosphatidyl-1D-myo-inositol 4,5-bisphosphates_C11H19O19P3R2 -> 1D-myo-Inositol 1,4,5-trisphosphate_C6H15O15P3 + diglycerides_C5H6O5R2 | cytoplasm | 3.1.4.11 | PLC1 | -
CPT1: Cholinephosphotransferase 1 | CDP-choline_C14H26N4O11P2 + diglycerides_C5H6O5R2 -> CMP_C9H14N3O8P + phosphatidylcholines_C10H19NO8PR2 | cytoplasm | 2.7.8.2 | CPT1 | -
CHO1_1: CDP-diacylglycerol--serine O-phosphatidyltransferase | CDP-diacylglycerol_C14H19N3O15P2R2 + L-serine_C3H7NO3 <-> CMP_C9H14N3O8P + phosphatidylserine_C8H12NO10PR2 | cytoplasm | 2.7.8.8 | CHO1 | -
EPT1: Choline/ethanolaminephosphotransferase 1 | CDP-ethanolamine_C11H20N4O11P2 + diglycerides_C5H6O5R2 <-> CMP_C9H14N3O8P + phosphatidylethanolamines_C7H12NO8PR2 | cytoplasm | 2.7.8.1 | EPT1 | -
CHO2: Phosphatidylethanolamine N-methyltransferase | S-adenosyl-L-methionine_C15H22N6O5S + phosphatidylethanolamines_C7H12NO8PR2 -> S-adenosyl-L-homocysteine_C14H20N6O5S + phosphatidyl-N-methylethanolamine_C8H14NO8PR2 | cytoplasm | 2.1.1.17 | CHO2 or YJR073 | -
OPI3_1: Methylene-fatty-acyl-phospholipid synthase | S-adenosyl-L-methionine_C15H22N6O5S + phosphatidyl-N-methylethanolamine_C8H14NO8PR2 -> S-adenosyl-L-homocysteine_C14H20N6O5S + phosphatidyl-N-dimethylethanolamine_C9H16NO8PR2 | cytoplasm | 2.1.1.16 | OPI3 | -
OPI3_2: Methylene-fatty-acyl-phospholipid synthase | S-adenosyl-L-methionine_C15H22N6O5S + phosphatidyl-N-dimethylethanolamine_C9H16NO8PR2 -> S-adenosyl-L-homocysteine_C14H20N6O5S + phosphatidylcholines_C10H19NO8PR2 | cytoplasm | 2.1.1.16 | OPI3 | -
NTE1: Lysophospholipase NTE1 | phosphatidylcholines_C10H19NO8PR2 -> acyl acids + glycerophosphatidylcholine | cytoplasm | 3.1.1.5 | NTE1 | -
SPO22: Sporulation-specific protein 22 | 2 phosphatidylcholines_C10H19NO8PR2 -> acyl acids + glycerophosphatidylcholine + lysophosphatidylcholine_C10H22NO7P | cytoplasm | - | SPO22 | -
PLB3: Lysophospholipase 3 | lysophosphatidylcholine_C10H22NO7P -> acyl acids + glycerophosphatidylcholine | cytoplasm | 3.1.1.5 | PLB2 or PLB1 or PLB3 | -
PSD2: Phosphatidylserine decarboxylase proenzyme 2 | phosphatidylserine_C8H12NO10PR2 -> CO2_CO2 + phosphatidylethanolamines_C7H12NO8PR2 | cytoplasm | 4.1.1.65 | PSD2 | -
TOR1: Phosphatidylinositol kinase homolog TOR1 | 1-phosphatidyl-1D-myo-inositol 3-phosphates_C11H18O16P2R2 + ADP_C10H15N5O10P2 -> 1-phosphatidyl-1D-myo-inositols_C11H17O13PR2 + ATP_C10H16N5O13P3 | cytoplasm | 2.7.11.1 | TOR1 or TOR2 | -
VPS34: Phosphatidylinositol 3-kinase VPS34 | 1-phosphatidyl-1D-myo-inositols_C11H17O13PR2 + ATP_C10H16N5O13P3 -> 1-phosphatidyl-1D-myo-inositol 3-phosphates_C11H18O16P2R2 + ADP_C10H15N5O10P2 | cytoplasm | 2.7.1.137 | VPS34 | -
CKI1: Choline kinase | ATP_C10H16N5O13P3 + choline_C5H14NO -> ADP_C10H15N5O10P2 + choline phosphate_C5H14NO4P | cytoplasm | 2.7.1.32 | CKI1 | -
PCT1: Choline-phosphate cytidylyltransferase | CTP_C9H16N3O14P3 + choline phosphate_C5H14NO4P -> CDP-choline_C14H26N4O11P2 + diphosphate_H4O7P2 | cytoplasm | 2.7.7.15 | PCT1 | -
CDS1_2: Phosphatidate cytidylyltransferase | CTP_C9H16N3O14P3 + phosphatidate_C5H7O8PR2 <-> CDP-diacylglycerol_C14H19N3O15P2R2 + diphosphate_H4O7P2 | cytoplasm | 2.7.7.41 | CDS1 | -
PIS1: CDP-diacylglycerol--inositol 3-phosphatidyltransferase | CDP-diacylglycerol_C14H19N3O15P2R2 + myo-inositol_C6H12O6 -> 1-phosphatidyl-1D-myo-inositols_C11H17O13PR2 + CMP_C9H14N3O8P | cytoplasm | 2.7.8.11 | PIS1 | -
EKI1: Ethanolamine kinase | ATP_C10H16N5O13P3 + ethanolamine_C2H7NO -> ADP_C10H15N5O10P2 + ethanolamine phosphate_C2H8NO4P | cytoplasm | 2.7.1.82 | EKI1 | -
MUQ1: Ethanolamine-phosphate cytidylyltransferase | CTP_C9H16N3O14P3 + ethanolamine phosphate_C2H8NO4P -> CDP-ethanolamine_C11H20N4O11P2 + diphosphate_H4O7P2 | cytoplasm | 2.7.7.14 | ECT1 | -
INP53_3: Inositol-1,4,5-trisphosphate 5-phosphatase 3 | 1-phosphatidyl-1D-myo-inositol 3,5-bisphosphates_C11H19O19P3R2 -> 1-phosphatidyl-1D-myo-inositol 3-phosphates_C11H18O16P2R2 + phosphate_H3O4P | cytoplasm | 3.1.3.36 | SAC1 or INP52 or FIG4 or INP53 | -
LPP1: Lipid phosphate phosphatase 1 | diacylglycerol pyrophosphate -> phosphate_H3O4P + phosphatidate_C5H7O8PR2 | cytoplasm | 3.1.3.- | LPP1 | -
DPP1: Diacylglycerol pyrophosphate phosphatase 1 | phosphatidate_C5H7O8PR2 -> diglycerides_C5H6O5R2 + phosphate_H3O4P | cytoplasm | 3.1.3.- | DPP1 | -
SLC1: Probable 1-acyl-sn-glycerol-3-phosphate acyltransferase | acyl CoAs + acyl-sn-glycerol 3-phosphates_C4H8O7PR -> coenzyme A_C21H36N7O16P3S + phosphatidate_C5H7O8PR2 | cytoplasm | 2.3.1.51 | SLC1 | -

Genes: CDS1, CHO1, CHO2, YJR073, CKI1, CPT1, CRD1, DPP1, EKI1, EPT1, FAB1, INM2, INM1, INO1, YMR1, SAC1, INP52, INP53, FIG4, INP51, INP54, IPK1, LPP1, MSS4, ECT1, NTE1, OPI3, PCT1, PGS1, PIK1, PIS1, PLB2, PLB1, PLB3, PLC1, PSD1, PSD2, SLC1, SPO22, LSB6, STT4, TOR1, TOR2, VPS34